Butanol Biosynthesis in Shigella dysenteriae M131649
Subsystem of Shigella dysenteriae M131649 SEED model (ModelSEED/ProjectNotebooks), a genome-scale metabolic model of Shigella dysenteriae M131649. It holds 3 reactions and 7 genes.

- (S)-3-Hydroxybutyryl-CoA <-> H2O + Crotonyl-CoA in the cytosol. (S)-3-Hydroxybutanoyl-CoA hydro-lyase (EC 4.2.1.17), encoded by peg.4086 or peg.448.
- NADH + H+ + Crotonyl-CoA -> NAD + Butyryl-CoA in the cytosol. Butanoyl-CoA:(acceptor) 2,3-oxidoreductase (EC 1.3.1.44), encoded by peg.216.
- Acetyl-CoA + Formate <-> CoA + Pyruvate in the cytosol. Acetyl-CoA:formate C-acetyltransferase (EC 2.3.1.54), encoded by peg.2164 or peg.2512 or peg.387 or peg.936.